One subsystem of universe_cyanobacteria (cdanielmachado/carveme), a genome-scale metabolic model of an organism or community that the file does not name: 6 reactions.
The model file names no subsystems; reactions are grouped by the subsystem or pathway that their identifiers have in BiGG, VMH, KEGG or MetaCyc, so a group may be only a fragment of its pathway.

1. Nicotinic acid 6 Hydroxylase
   Nicotinate + 0.5 O2 → 6-Hydroxynicotinate  (cytosol)

2. 6 hydroxynicotinic acid monooxygenase, EC 1.14.13.114
   6-Hydroxynicotinate + 2 H+ + NADH + O2 → CO2 + 2,5-Dihydroxypyridine + H2O + NAD+  (cytosol)

3. 2 5 dihydroxypyridine dioxygenase, EC 1.13.11.9
   2,5-Dihydroxypyridine + O2 → H+ + N-Formyl maleamic acid  (cytosol)

4. N Formyl maleate deformylase, EC 3.5.1.106
   H2O + N-Formyl maleamic acid → Formate + H+ + Maleamate  (cytosol)

5. Pyrazinamidase, EC 3.5.1.107
   H2O + Maleamate → Maleate + Ammonium  (cytosol)

6. Maleate cis trans isomerase, EC 5.2.1.1
   Maleate ⇌ Fumarate  (cytosol)

Subsystem: Aromatic Compounds Degradation, Nicotinic acid pathway